One subsystem of Path2Models BMID000000140577, a genome-scale metabolic model of Muricauda ruestringensis (strain DSM 13258 / LMG 19739 / B1): 19 reactions and 26 genes.
The model assigns no subsystems; reactions are grouped by the KEGG pathway of their KEGG reaction, so a group may be only a fragment of its pathway. Arrows are two-way because the pipeline did not curate directions.

reaction | equation | compartment | EC | gene rule | PMID
succinyl-CoA:acetoacetate CoA-transferase | acetoacetate + succinyl-CoA(5-) <-> acetoacetyl-CoA(4-) + succinate(2-) | intracellular | 2.8.3.5 | Murru_1422 or Murru_1424 | -
(S)-3-Hydroxybutanoyl-CoA:NAD+ oxidoreductase | H(+) + NADH(2-) + acetoacetyl-CoA(4-) <-> (S)-3-hydroxybutanoyl-CoA(4-) + NAD(+) | intracellular | 1.1.1.157, 1.1.1.211, 1.1.1.35 | Murru_0099 or Murru_3445 | -
(S)-3-Hydroxybutanoyl-CoA:NADP+ oxidoreductase | H(+) + acetoacetyl-CoA(4-) + NADPH <-> (S)-3-hydroxybutanoyl-CoA(4-) + NADP(+) | intracellular | 1.1.1.157, 1.1.1.35 | Murru_3445 or Murru_0099 | -
(S)-3-Hydroxybutanoyl-CoA hydro-lyase | H2O + crotonoyl-CoA(4-) <-> (S)-3-hydroxybutanoyl-CoA(4-) | intracellular | 4.2.1.-, 4.2.1.116, 4.2.1.17, 4.2.1.55 | Murru_1441 or MetaCyc_GI6V_1241_MONOMER | -
R03545 | H(+) + butanal + NADPH <-> butan-1-ol + NADP(+) | intracellular | 1.1.1.- | - | -
butanal:NADP+ oxidoreductase (CoA-acylating) | H(+) + butanoyl-CoA + NADPH <-> butanal + CoA + NADP(+) | intracellular | 1.2.1.10, 1.2.1.57 | - | -
Butanoyl-CoA:(acceptor) 2,3-oxidoreductase | H(+) + NADH(2-) + crotonoyl-CoA(4-) <-> butanoyl-CoA + NAD(+) | intracellular | 1.3.1.44, 1.3.8.1, 1.3.99.2 | Murru_1859 | -
Butanoyl-CoA:oxygen 2-oxidoreductase | H(+) + crotonoyl-CoA(4-) + FADH2 <-> H(+) + butanoyl-CoA + FAD | intracellular | 1.3.3.6, 1.3.8.1, 1.3.8.7, 1.3.99.-, 1.3.99.2, 1.3.99.3 | Murru_1859 | -
Butanoyl-CoA:acetate CoA-transferase | acetyl-CoA(4-) + butyrate <-> butanoyl-CoA + acetate | intracellular | 2.8.3.8 | MetaCyc_GI6V_1439_MONOMER | -
Acetyl-CoA:acetyl-CoA C-acetyltransferase | CoA + acetoacetyl-CoA(4-) <-> 2 acetyl-CoA(4-) | intracellular | 2.3.1.16, 2.3.1.9 | Murru_2454 | -
(S)-3-hydroxy-3-methylglutaryl-CoA acetoacetate-lyase (acetyl-CoA-forming) | acetoacetate + acetyl-CoA(4-) <-> (3S)-3-hydroxy-3-methylglutaryl-CoA(5-) | intracellular | 4.1.3.4 | Murru_0361 or MetaCyc_GI6V_363_MONOMER | -
Acetyl-CoA:formate C-acetyltransferase | CoA + pyruvate <-> acetyl-CoA(4-) + formate | intracellular | 1.97.1.4, 2.3.1.54 | Murru_0733 or Murru_0734 or Murru_1943 or Murru_2392 or Murru_3269 | -
pyruvate:ferredoxin 2-oxidoreductase (CoA-acetylating) | H(+) + CO(2) + reduced ferredoxin + acetyl-CoA(4-) <-> CoA + oxidized ferredoxin + pyruvate | intracellular | 1.2.7.-, 1.2.7.1 | Murru_0733 or Murru_0734 or Murru_1943 or Murru_2392 or Murru_3269 | -
pyruvate:pyruvate acetaldehydetransferase (decarboxylating) | H(+) + 2 pyruvate <-> CO(2) + 2-acetyllactate | intracellular | 2.2.1.6, 4.1.3.18 | Murru_3250 or Murru_3251 or MetaCyc_GI6V_3296_MONOMER or MetaCyc_GI6V_3297_MONOMER | -
Glutaconyl-1-CoA carboxy-lyase | H(+) + trans-glutaconyl-CoA <-> CO(2) + crotonoyl-CoA(4-) | intracellular | 1.3.8.6, 4.1.1.70 | MetaCyc_GI6V_1741_MONOMER | -
(3R)-3-Hydroxybutanoyl-CoA hydro-lyase | H2O + crotonoyl-CoA(4-) <-> (R)-3-hydroxybutanoyl-CoA(4-) | intracellular | 1.1.1.36, 4.2.1.55 | Murru_1441 or MetaCyc_GI6V_1458_MONOMER | -
4-aminobutyrate transaminase (pyruvate dependent) | 4-oxobutanoate + L-alanine zwitterion <-> 4-aminobutanoate + pyruvate | intracellular | 2.6.1.-, 2.6.1.96 | Murru_0581 | -
4-aminobutanoate:2-oxoglutarate aminotransferase | 4-oxobutanoate + L-glutamate <-> 4-aminobutanoate + 2-oxoglutarate | intracellular | 2.6.1.19 | Murru_0581 | -
Succinate:ubiquinone oxidoreductase | succinate(2-) + Ubiquinone <-> Ubiquinol + fumarate(2-) | intracellular | 1.3.5.1 | Murru_1443 or Murru_1445 or Murru_1446 | -

Genes: Murru_0099, Murru_3445, Murru_1859, Murru_2454, Murru_0361, MetaCyc_GI6V_363_MONOMER, Murru_1422, Murru_1424, Murru_0581, Murru_3250, Murru_3251, MetaCyc_GI6V_3296_MONOMER, MetaCyc_GI6V_3297_MONOMER, Murru_1441, MetaCyc_GI6V_1458_MONOMER, Murru_0733, Murru_0734, Murru_1943, Murru_2392, Murru_3269, Murru_1443, Murru_1445, Murru_1446, MetaCyc_GI6V_1241_MONOMER, MetaCyc_GI6V_1741_MONOMER, MetaCyc_GI6V_1439_MONOMER

Subsystem: Butanoate metabolism